One subsystem of 425254.0 (lanl/friendlyNets), a genome-scale metabolic model of Cellulosilyticum ruminicola: 33 reactions and 27 genes.
The model file names no subsystems; reactions are grouped by the subsystem or pathway that their identifiers have in BiGG, VMH, KEGG or MetaCyc, so a group may be only a fragment of its pathway.

1. ATP:cob(I)yrinic acid-a,c-diamide Cobeta-adenosyltransferase, EC 2.5.1.17
   Cob(I)yrinate diamide + ATP + H+ => Triphosphate + Adenosyl cobyrinate diamide  (cytosol)
   Genes: WP_242861389.1 or WP_242861390.1

2. adenosylcobyric acid synthase (glutamine-hydrolysing), EC 6.3.5.10
   4 H2O + 4 ATP + 4 L-Glutamine + Adenosyl cobyrinate diamide => 4 ADP + 4 Phosphate + 4 L-Glutamate + 4 H+ + Adenosylcobyric acid  (cytosol)
   Genes: WP_054741907.1

3. L-Glutamate:tRNA(Glu) ligase (AMP-forming), EC 6.1.1.17, 6.1.1.24
   tRNA-Glu + ATP + L-Glutamate => L-Glutamyl-tRNA-Glu + PPi + AMP + H+  (cytosol)
   Genes: WP_054740397.1

4. L-glutamate-semialdehyde: NADP+ oxidoreductase(L-glutamyl-tRNA(Glu)-forming), EC 1.2.1.70
   NADPH + H+ + L-Glutamyl-tRNA-Glu <=> NADP + L-Glutamate1-semialdehyde + tRNA-Glu  (cytosol)
   Genes: WP_054741882.1

5. (S)-4-Amino-5-oxopentanoate 4,5-aminomutase, EC 5.4.3.8
   5-Aminolevulinate <=> L-Glutamate1-semialdehyde  (cytosol)
   Genes: WP_242861470.1 or WP_054742444.1

6. adenosylcobyric acid:(R)-1-aminopropan-2-yl phosphate ligase, EC 6.3.1.10
   (R)-1-Aminopropan-2-yl phosphate + Adenosylcobyric acid + ATP => Adenosyl cobinamide phosphate + ADP + Phosphate + H+  (cytosol)
   Genes: WP_054741903.1

7. Adenosyl cobinamide phosphate guanyltransferase, EC 2.7.7.62
   GTP + Adenosyl cobinamide phosphate => PPi + H+ + Adenosylcobinamide-GDP  (cytosol)

8. Adenosylcobalamin 5'-phosphate synthase, EC 2.7.8.26
   Adenosylcobinamide-GDP + alpha-Ribazole <=> Calomide + H+ + GMP  (cytosol)
   Genes: WP_054741867.1

9. adenosylcobyric acid:(R)-1-aminopropan-2-ol ligase (ADP-forming), EC 6.3.1.10
   1-Aminopropan-2-ol + ATP + Adenosylcobyric acid => ADP + Phosphate + H+ + Adenosyl cobinamide  (cytosol)
   Genes: WP_054741903.1

10. Adenosyl cobinamide kinase, EC 2.7.1.156
   ATP + Adenosyl cobinamide => ADP + H+ + Adenosyl cobinamide phosphate  (cytosol)

11. 5-aminolevulinate hydro-lyase (adding 5-aminolevulinate and cyclizing; porphobilinogen-forming), EC 4.2.1.24
   2 5-Aminolevulinate => 2 H2O + H+ + Porphobilinogen  (cytosol)
   Genes: WP_054741875.1

12. porphobilinogen:(4-[2-carboxyethyl]-3-[carboxymethyl]pyrrol-2-yl)methyltransferase (hydrolysing), EC 2.5.1.61, 4.3.1.8
   4 Porphobilinogen + H2O => Hydroxymethylbilane + 4 NH3  (cytosol)
   Genes: WP_054741880.1

13. Hydroxymethylbilane hydro-lyase(cyclizing), EC 4.2.1.75
   Hydroxymethylbilane <=> UroporphyrinogenIII + H2O  (cytosol)
   Genes: WP_054741878.1

14. S-Adenosyl-L-methionine:uroporphyrin-III C-methyltransferase, EC 1.3.1.76
   Precorrin 2 + NAD <=> Sirohydrochlorin + NADH + 2 H+  (cytosol)
   Genes: WP_054739090.1

15. sirohydrochlorin cobalt-lyase, EC 4.99.1.3
   Co2+ + Sirohydrochlorin <=> Cobalt-precorrin 2 + 2 H+  (cytosol)
   Genes: WP_054741886.1

16. S-adenosyl-L-methionine:cobalt-factor-II C20-methyltransferase, EC 2.1.1.151
   S-Adenosyl-L-methionine + Cobalt-precorrin 2 <=> Cobalt-factor III + S-Adenosyl-homocysteine + H+  (cytosol)
   Genes: WP_054741884.1

17. cobalt-precorrin-4 methyltransferase, EC 2.1.1.133
   S-Adenosyl-L-methionine + Cobalt-precorrin 4 <=> S-Adenosyl-homocysteine + Cobalt-precorrin 5 + H+  (cytosol)
   Genes: WP_054741890.1

18. S-adenosyl-L-methionine:cobalt-precorrin-5B (C1)-methyltransferase, EC 2.1.1.195
   S-Adenosyl-L-methionine + Cobalt-precorrin 5B <=> Cobalt-precorrin 6 + S-Adenosyl-homocysteine + H+  (cytosol)
   Genes: WP_054741896.1

19. precorrin-3B C17-methyltransferase, EC 2.1.1.131
   Cobalt-precorrin 3 + S-Adenosyl-L-methionine <=> S-Adenosyl-homocysteine + Cobalt-precorrin 4  (cytosol)
   Genes: WP_054741887.1

20. rxn07588, EC 2.1.1.-, 2.1.1.132
   Cobalt-precorrin 6B + S-Adenosyl-L-methionine <=> S-Adenosyl-homocysteine + H+ + Cobalt-precorrin 7  (cytosol)
   Genes: WP_054741892.1

21. S-adenosyl-L-methionine:cobalt-precorrin-7 C5-methyltransferase, EC 2.1.1.289
   S-Adenosyl-L-methionine + Cobalt-precorrin 7 <=> S-Adenosyl-homocysteine + H+ + Cobalt-precorrin 8  (cytosol)
   Genes: WP_054741894.1

22. precorrin-8X methylmutase, EC 5.4.1.2, 5.4.99.60
   Cobalt-precorrin 8 + 2 H+ <=> Cobyrinate  (cytosol)
   Genes: WP_054741898.1

23. cobyrinate:L-glutamine amido-ligase (ADP-forming), EC 6.3.5.11
   2 H2O + 2 ATP + 2 L-Glutamine + Cobyrinate => Cob(II)yrinate diamide + 2 ADP + 2 Phosphate + 2 L-Glutamate + 2 H+  (cytosol)
   Genes: WP_054741905.1

24. S-adenosyl-L-methionine:precorrin-7 C15-methyltransferase (C-12-decarboxylating), EC 2.1.1.196
   Cobalt-precorrin 7 + S-Adenosyl-L-methionine => CO2 + S-Adenosyl-homocysteine + Cobalt-precorrin 8  (cytosol)
   Genes: WP_054741894.1

25. precorrin-6A reductase, EC 1.3.1.54
   NADPH + H+ + Cobalt-precorrin 6 <=> NADP + Cobalt-precorrin 6B  (cytosol)
   Genes: WP_054743045.1

26. cobalt-precorrin 5A acylhydrolase, EC 3.7.1.12
   H2O + Cobalt-precorrin 5 <=> Cobalt-precorrin 5B + Acetaldehyde  (cytosol)
   Genes: WP_242861566.1

27. S-Adenosyl-L-methionine:uroporphyrin-III C-methyltransferase, EC 4.99.1.4
   Siroheme + 2 H+ <=> Sirohydrochlorin + Fe2+  (cytosol)
   Genes: WP_054739090.1

28. L-threonine-O-3-phosphate carboxy-lyase, EC 4.1.1.81
   L-Threonine phosphate + H+ => CO2 + (R)-1-Aminopropan-2-yl phosphate  (cytosol)
   Genes: WP_054741900.1

29. ATP:cobinamide Cobeta-adenosyltransferase, EC 2.5.1.17
   Cobinamide + ATP + H+ => Adenosyl cobinamide + Triphosphate  (cytosol)
   Genes: WP_242861389.1 or WP_242861390.1

30. ATP:cob(I)alamin Co-beta-adenosyltransferase, EC 2.5.1.17
   ATP + Cbl => Calomide + Triphosphate  (cytosol)
   Genes: WP_242861389.1 or WP_242861390.1

31. Nicotinate-nucleotide:dimethylbenzimidazole phospho-D-ribosyltransferase, EC 2.4.2.21
   Dimethylbenzimidazole + Nicotinate ribonucleotide <=> H+ + Niacin + alpha-Ribazole 5'-phosphate  (cytosol)
   Genes: WP_054741869.1

32. alpha-ribazole 5-phosphate phosphatase, EC 3.1.3.73
   alpha-Ribazole 5'-phosphate + H2O => alpha-Ribazole + Phosphate  (cytosol)
   Genes: WP_054744015.1

33. 7(1)-hydroxychlorophyll-a:NADP+ oxidoreductase, EC 1.1.1.294
   7(1)-Hydroxychlorophyll a + NADP => Chlorophyll b + NADPH + H+  (cytosol)

Subsystem: Porphyrin and chlorophyll metabolism